# Galactose metabolism - Bordetella bronchiseptica RB50
KEGG pathway bbr00052
Organism: Bordetella bronchiseptica RB50 (Prokaryotes > Bacteria > Betaproteobacteria > Bordetella)
The steps and any description are KEGG's general ones. This genome's genes are matched to them by orthology.
Class: Metabolism > Carbohydrate metabolism

Reactions
  UDP-alpha-D-galactose <=> UDP-glucose. UDP-glucose <=> UDP-alpha-D-galactose (R00291, EC 5.1.3.2). Catalysed by UDP-glucose 4-epimerase: wbmH (BB0137), wbmG (BB0138), BB3959.
  D-Glucose 1-phosphate <=> UDP-glucose. UTP + D-Glucose 1-phosphate <=> Diphosphate + UDP-glucose (R00289, EC 2.7.7.9). Catalysed by UTP--glucose-1-phosphate uridylyltransferase: BB3991.
  D-Glucose 1-phosphate <=> alpha-D-Glucose 6-phosphate (R00959, EC 5.4.2.2). Catalysed by phosphomannomutase / phosphoglucomutase: pgm (BB0885), pgm (BB1800).
